Fatty acid metabolism - Pseudonaja textilis (eastern brown snake)
KEGG pathway ptex01212
Organism: Pseudonaja textilis (eastern brown snake) (Eukaryotes > Animals > Reptiles > Squamata)
Genes are placed on KEGG's reference pathway by orthology. The organism may not use every step.
Class: Pathway map

Fatty acid biosynthesis, elongation (module M00083, complete in this genome):
(1) Acetyl-[acyl-carrier protein] + Malonyl-[acyl-carrier protein] => Acetoacetyl-[acp]. Acetyl-[acyl-carrier protein] + Malonyl-[acyl-carrier protein] <=> Acetoacetyl-[acp] + CO2 + Acyl-carrier protein (R04355, EC 2.3.1.179, 2.3.1.85). Catalysed by fatty acid synthase, animal type: FASN (113437083); 3-oxoacyl-[acyl-carrier-protein] synthase II: OXSM (113441251).
(2) Acetoacetyl-[acp] => (3R)-3-Hydroxybutanoyl-[acyl-carrier protein]. (3R)-3-Hydroxybutanoyl-[acyl-carrier protein] + NADP+ <=> Acetoacetyl-[acp] + NADPH + H+ (R04533, EC 2.3.1.85, 1.1.1.-). Catalysed by fatty acid synthase, animal type: FASN; carbonyl reductase 4 / 3-oxoacyl-[acyl-carrier protein] reductase beta subunit: CBR4 (113435728).
(3) (3R)-3-Hydroxybutanoyl-[acyl-carrier protein] => But-2-enoyl-[acyl-carrier protein]. (3R)-3-Hydroxybutanoyl-[acyl-carrier protein] <=> But-2-enoyl-[acyl-carrier protein] + H2O (R04428, EC 2.3.1.85, 4.2.1.-). Catalysed by fatty acid synthase, animal type: FASN; 3-hydroxyacyl-thioester dehydratase, animal type: HTD2 (113449587).
(4) But-2-enoyl-[acyl-carrier protein] => Butyryl-[acp]. Butyryl-[acp] + NADP+ <=> But-2-enoyl-[acyl-carrier protein] + NADPH + H+ (R04430, EC 2.3.1.85, 1.3.1.-). Catalysed by fatty acid synthase, animal type: FASN; mitochondrial enoyl-[acyl-carrier protein] reductase / trans-2-enoyl-CoA reductase: MECR (113437471).
(5) Butyryl-[acp] + Malonyl-[acyl-carrier protein] => 3-Oxohexanoyl-[acp]. Butyryl-[acp] + Malonyl-[acyl-carrier protein] <=> 3-Oxohexanoyl-[acp] + CO2 + Acyl-carrier protein (R04952, EC 2.3.1.179, 2.3.1.85). Catalysed by fatty acid synthase, animal type: FASN; 3-oxoacyl-[acyl-carrier-protein] synthase II: OXSM.
(6) 3-Oxohexanoyl-[acp] => (3R)-3-Hydroxyhexanoyl-[acyl-carrier protein]. (3R)-3-Hydroxyhexanoyl-[acyl-carrier protein] + NADP+ <=> 3-Oxohexanoyl-[acp] + NADPH + H+ (R04953, EC 2.3.1.85, 1.1.1.-). Catalysed by fatty acid synthase, animal type: FASN; carbonyl reductase 4 / 3-oxoacyl-[acyl-carrier protein] reductase beta subunit: CBR4.
(7) (3R)-3-Hydroxyhexanoyl-[acyl-carrier protein] => trans-Hex-2-enoyl-[acp]. (3R)-3-Hydroxyhexanoyl-[acyl-carrier protein] <=> trans-Hex-2-enoyl-[acp] + H2O (R04954, EC 2.3.1.85, 4.2.1.-). Catalysed by fatty acid synthase, animal type: FASN; 3-hydroxyacyl-thioester dehydratase, animal type: HTD2.
(8) trans-Hex-2-enoyl-[acp] => Hexanoyl-[acp]. Hexanoyl-[acp] + NADP+ <=> trans-Hex-2-enoyl-[acp] + NADPH + H+ (R04956, EC 2.3.1.85, 1.3.1.-). Catalysed by fatty acid synthase, animal type: FASN; mitochondrial enoyl-[acyl-carrier protein] reductase / trans-2-enoyl-CoA reductase: MECR.
(9) Hexanoyl-[acp] + Malonyl-[acyl-carrier protein] => 3-Oxooctanoyl-[acp]. Hexanoyl-[acp] + Malonyl-[acyl-carrier protein] <=> 3-Oxooctanoyl-[acp] + CO2 + Acyl-carrier protein (R04957, EC 2.3.1.179, 2.3.1.85). Catalysed by fatty acid synthase, animal type: FASN; 3-oxoacyl-[acyl-carrier-protein] synthase II: OXSM.
(10) 3-Oxooctanoyl-[acp] => (3R)-3-Hydroxyoctanoyl-[acyl-carrier protein]. (3R)-3-Hydroxyoctanoyl-[acyl-carrier protein] + NADP+ <=> 3-Oxooctanoyl-[acp] + NADPH + H+ (R04536, EC 2.3.1.85, 1.1.1.-). Catalysed by fatty acid synthase, animal type: FASN; carbonyl reductase 4 / 3-oxoacyl-[acyl-carrier protein] reductase beta subunit: CBR4.
(11) (3R)-3-Hydroxyoctanoyl-[acyl-carrier protein] => trans-Oct-2-enoyl-[acp]. (3R)-3-Hydroxyoctanoyl-[acyl-carrier protein] <=> trans-Oct-2-enoyl-[acp] + H2O (R04537, EC 2.3.1.85, 4.2.1.-). Catalysed by fatty acid synthase, animal type: FASN; 3-hydroxyacyl-thioester dehydratase, animal type: HTD2.
(12) trans-Oct-2-enoyl-[acp] => Octanoyl-[acp]. Octanoyl-[acp] + NADP+ <=> trans-Oct-2-enoyl-[acp] + NADPH + H+ (R04959, EC 2.3.1.85, 1.3.1.-). Catalysed by fatty acid synthase, animal type: FASN; mitochondrial enoyl-[acyl-carrier protein] reductase / trans-2-enoyl-CoA reductase: MECR.
(13) Octanoyl-[acp] + Malonyl-[acyl-carrier protein] => 3-Oxodecanoyl-[acp]. Octanoyl-[acp] + Malonyl-[acyl-carrier protein] <=> 3-Oxodecanoyl-[acp] + CO2 + Acyl-carrier protein (R04960, EC 2.3.1.179, 2.3.1.85). Catalysed by fatty acid synthase, animal type: FASN; 3-oxoacyl-[acyl-carrier-protein] synthase II: OXSM.
(14) 3-Oxodecanoyl-[acp] => (3R)-3-Hydroxydecanoyl-[acyl-carrier protein]. (3R)-3-Hydroxydecanoyl-[acyl-carrier protein] + NADP+ <=> 3-Oxodecanoyl-[acp] + NADPH (R04534, EC 2.3.1.85, 1.1.1.-). Catalysed by fatty acid synthase, animal type: FASN; carbonyl reductase 4 / 3-oxoacyl-[acyl-carrier protein] reductase beta subunit: CBR4.
(15) (3R)-3-Hydroxydecanoyl-[acyl-carrier protein] => trans-Dec-2-enoyl-[acp]. (3R)-3-Hydroxydecanoyl-[acyl-carrier protein] <=> trans-Dec-2-enoyl-[acp] + H2O (R04535, EC 2.3.1.85, 4.2.1.-). Catalysed by fatty acid synthase, animal type: FASN; 3-hydroxyacyl-thioester dehydratase, animal type: HTD2.
(16) trans-Dec-2-enoyl-[acp] => Decanoyl-[acp]. Decanoyl-[acp] + NADP+ <=> trans-Dec-2-enoyl-[acp] + NADPH + H+ (R04962, EC 2.3.1.85, 1.3.1.-). Catalysed by fatty acid synthase, animal type: FASN; mitochondrial enoyl-[acyl-carrier protein] reductase / trans-2-enoyl-CoA reductase: MECR.
(17) Decanoyl-[acp] + Malonyl-[acyl-carrier protein] => 3-Oxododecanoyl-[acp]. Decanoyl-[acp] + Malonyl-[acyl-carrier protein] <=> 3-Oxododecanoyl-[acp] + CO2 + Acyl-carrier protein (R04963, EC 2.3.1.179, 2.3.1.85). Catalysed by fatty acid synthase, animal type: FASN; 3-oxoacyl-[acyl-carrier-protein] synthase II: OXSM.
(18) 3-Oxododecanoyl-[acp] => (3R)-3-Hydroxydodecanoyl-[acyl-carrier protein]. (3R)-3-Hydroxydodecanoyl-[acyl-carrier protein] + NADP+ <=> 3-Oxododecanoyl-[acp] + NADPH + H+ (R04964, EC 2.3.1.85, 1.1.1.-). Catalysed by fatty acid synthase, animal type: FASN; carbonyl reductase 4 / 3-oxoacyl-[acyl-carrier protein] reductase beta subunit: CBR4.
(19) (3R)-3-Hydroxydodecanoyl-[acyl-carrier protein] => trans-Dodec-2-enoyl-[acp]. (3R)-3-Hydroxydodecanoyl-[acyl-carrier protein] <=> trans-Dodec-2-enoyl-[acp] + H2O (R04965, EC 2.3.1.85, 4.2.1.-). Catalysed by fatty acid synthase, animal type: FASN; 3-hydroxyacyl-thioester dehydratase, animal type: HTD2.
(20) trans-Dodec-2-enoyl-[acp] => Dodecanoyl-[acyl-carrier protein]. Dodecanoyl-[acyl-carrier protein] + NADP+ <=> trans-Dodec-2-enoyl-[acp] + NADPH + H+ (R04725, EC 2.3.1.85, 1.3.1.-). Catalysed by fatty acid synthase, animal type: FASN; mitochondrial enoyl-[acyl-carrier protein] reductase / trans-2-enoyl-CoA reductase: MECR.
(21) Dodecanoyl-[acyl-carrier protein] + Malonyl-[acyl-carrier protein] => 3-Oxotetradecanoyl-[acp]. Dodecanoyl-[acyl-carrier protein] + Malonyl-[acyl-carrier protein] <=> 3-Oxotetradecanoyl-[acp] + CO2 + Acyl-carrier protein (R04726, EC 2.3.1.179, 2.3.1.85). Catalysed by fatty acid synthase, animal type: FASN; 3-oxoacyl-[acyl-carrier-protein] synthase II: OXSM.
(22) 3-Oxotetradecanoyl-[acp] => (3R)-3-Hydroxytetradecanoyl-[acyl-carrier protein]. (3R)-3-Hydroxytetradecanoyl-[acyl-carrier protein] + NADP+ <=> 3-Oxotetradecanoyl-[acp] + NADPH + H+ (R04566, EC 2.3.1.85, 1.1.1.-). Catalysed by fatty acid synthase, animal type: FASN; carbonyl reductase 4 / 3-oxoacyl-[acyl-carrier protein] reductase beta subunit: CBR4.
(23) (3R)-3-Hydroxytetradecanoyl-[acyl-carrier protein] => trans-Tetradec-2-enoyl-[acp]. (3R)-3-Hydroxytetradecanoyl-[acyl-carrier protein] <=> trans-Tetradec-2-enoyl-[acp] + H2O (R04568, EC 2.3.1.85, 4.2.1.-). Catalysed by fatty acid synthase, animal type: FASN; 3-hydroxyacyl-thioester dehydratase, animal type: HTD2.
(24) trans-Tetradec-2-enoyl-[acp] => Tetradecanoyl-[acp]. Tetradecanoyl-[acp] + NADP+ <=> trans-Tetradec-2-enoyl-[acp] + NADPH + H+ (R04967, EC 2.3.1.85, 1.3.1.-). Catalysed by fatty acid synthase, animal type: FASN; mitochondrial enoyl-[acyl-carrier protein] reductase / trans-2-enoyl-CoA reductase: MECR.
(25) Tetradecanoyl-[acp] + Malonyl-[acyl-carrier protein] => 3-Oxohexadecanoyl-[acp]. Tetradecanoyl-[acp] + Malonyl-[acyl-carrier protein] <=> 3-Oxohexadecanoyl-[acp] + CO2 + Acyl-carrier protein (R04968, EC 2.3.1.179, 2.3.1.85). Catalysed by fatty acid synthase, animal type: FASN; 3-oxoacyl-[acyl-carrier-protein] synthase II: OXSM.
(26) 3-Oxohexadecanoyl-[acp] => (3R)-3-Hydroxypalmitoyl-[acyl-carrier protein]. (3R)-3-Hydroxypalmitoyl-[acyl-carrier protein] + NADP+ <=> 3-Oxohexadecanoyl-[acp] + NADPH + H+ (R04543, EC 2.3.1.85, 1.1.1.-). Catalysed by fatty acid synthase, animal type: FASN; carbonyl reductase 4 / 3-oxoacyl-[acyl-carrier protein] reductase beta subunit: CBR4.
(27) (3R)-3-Hydroxypalmitoyl-[acyl-carrier protein] => trans-Hexadec-2-enoyl-[acp]. (3R)-3-Hydroxypalmitoyl-[acyl-carrier protein] <=> trans-Hexadec-2-enoyl-[acp] + H2O (R04544, EC 2.3.1.85, 4.2.1.-). Catalysed by fatty acid synthase, animal type: FASN; 3-hydroxyacyl-thioester dehydratase, animal type: HTD2.
(28) trans-Hexadec-2-enoyl-[acp] => Hexadecanoyl-[acp]. Hexadecanoyl-[acp] + NADP+ <=> trans-Hexadec-2-enoyl-[acp] + NADPH + H+ (R04970, EC 2.3.1.85, 1.3.1.-). Catalysed by fatty acid synthase, animal type: FASN; mitochondrial enoyl-[acyl-carrier protein] reductase / trans-2-enoyl-CoA reductase: MECR.

beta-Oxidation (module M00087, complete in this genome):
(1) Palmitoyl-CoA => trans-Hexadec-2-enoyl-CoA. Palmitoyl-CoA + FAD <=> trans-Hexadec-2-enoyl-CoA + FADH2 (R01279, EC 1.3.3.6, 1.3.8.7, 1.3.8.8, 1.3.8.9). Catalysed by acyl-CoA oxidase: ACOX3 (113435887), ACOX1 (113437161); acyl-CoA dehydrogenase: ACADM (113436053); long-chain-acyl-CoA dehydrogenase: ACADL (113440999); very long chain acyl-CoA dehydrogenase: ACADVL (113450919).
(2) trans-Hexadec-2-enoyl-CoA <=> (S)-3-Hydroxyhexadecanoyl-CoA. (S)-3-Hydroxyhexadecanoyl-CoA <=> trans-Hexadec-2-enoyl-CoA + H2O (R04738, EC 4.2.1.17). Catalysed by enoyl-CoA hydratase: ECHS1 (113433669); enoyl-CoA hydratase / 3-hydroxyacyl-CoA dehydrogenase / 3,2-trans-enoyl-CoA isomerase: EHHADH (113436767); enoyl-CoA hydratase / long-chain 3-hydroxyacyl-CoA dehydrogenase: HADHA (113441484).
(3) (S)-3-Hydroxyhexadecanoyl-CoA <=> 3-Oxopalmitoyl-CoA. (S)-3-Hydroxyhexadecanoyl-CoA + NAD+ <=> 3-Oxopalmitoyl-CoA + NADH + H+ (R04737, EC 1.1.1.211, 1.1.1.35). Catalysed by 3-hydroxyacyl-CoA dehydrogenase: HADH (113434799); enoyl-CoA hydratase / 3-hydroxyacyl-CoA dehydrogenase / 3,2-trans-enoyl-CoA isomerase: EHHADH; enoyl-CoA hydratase / long-chain 3-hydroxyacyl-CoA dehydrogenase: HADHA.
(4) 3-Oxopalmitoyl-CoA <=> Tetradecanoyl-CoA + Acetyl-CoA. Tetradecanoyl-CoA + Acetyl-CoA <=> CoA + 3-Oxopalmitoyl-CoA (R03991, EC 2.3.1.16). Catalysed by acetyl-CoA acyltransferase 2: ACAA2 (113445657); acetyl-CoA acyltransferase: HADHB (113441627); acetyl-CoA acyltransferase 1: ACAA1 (113447965).
(5) Tetradecanoyl-CoA => trans-Tetradec-2-enoyl-CoA. Tetradecanoyl-CoA + FAD <=> trans-Tetradec-2-enoyl-CoA + FADH2 (R03990, EC 1.3.3.6, 1.3.8.7, 1.3.8.8, 1.3.8.9). Catalysed by acyl-CoA oxidase: ACOX3, ACOX1; acyl-CoA dehydrogenase: ACADM; long-chain-acyl-CoA dehydrogenase: ACADL; very long chain acyl-CoA dehydrogenase: ACADVL.
(6) trans-Tetradec-2-enoyl-CoA <=> (S)-3-Hydroxytetradecanoyl-CoA. (S)-3-Hydroxytetradecanoyl-CoA <=> trans-Tetradec-2-enoyl-CoA + H2O (R04740, EC 4.2.1.17). Catalysed by enoyl-CoA hydratase: ECHS1; enoyl-CoA hydratase / 3-hydroxyacyl-CoA dehydrogenase / 3,2-trans-enoyl-CoA isomerase: EHHADH; enoyl-CoA hydratase / long-chain 3-hydroxyacyl-CoA dehydrogenase: HADHA.
(7) (S)-3-Hydroxytetradecanoyl-CoA <=> 3-Oxotetradecanoyl-CoA. (S)-3-Hydroxytetradecanoyl-CoA + NAD+ <=> 3-Oxotetradecanoyl-CoA + NADH (R04739, EC 1.1.1.211, 1.1.1.35). Catalysed by 3-hydroxyacyl-CoA dehydrogenase: HADH; enoyl-CoA hydratase / 3-hydroxyacyl-CoA dehydrogenase / 3,2-trans-enoyl-CoA isomerase: EHHADH; enoyl-CoA hydratase / long-chain 3-hydroxyacyl-CoA dehydrogenase: HADHA.
(8) 3-Oxotetradecanoyl-CoA <=> Lauroyl-CoA + Acetyl-CoA. Lauroyl-CoA + Acetyl-CoA <=> CoA + 3-Oxotetradecanoyl-CoA (R03858, EC 2.3.1.16). Catalysed by acetyl-CoA acyltransferase 2: ACAA2; acetyl-CoA acyltransferase: HADHB; acetyl-CoA acyltransferase 1: ACAA1.
(9) Lauroyl-CoA => 2-trans-Dodecenoyl-CoA. Lauroyl-CoA + FAD <=> 2-trans-Dodecenoyl-CoA + FADH2 (R03857, EC 1.3.3.6, 1.3.8.7, 1.3.8.8). Catalysed by acyl-CoA oxidase: ACOX3, ACOX1; acyl-CoA dehydrogenase: ACADM; long-chain-acyl-CoA dehydrogenase: ACADL.
(10) 2-trans-Dodecenoyl-CoA <=> (S)-3-Hydroxydodecanoyl-CoA. (S)-3-Hydroxydodecanoyl-CoA <=> 2-trans-Dodecenoyl-CoA + H2O (R04170, EC 4.2.1.17). Catalysed by enoyl-CoA hydratase: ECHS1; enoyl-CoA hydratase / 3-hydroxyacyl-CoA dehydrogenase / 3,2-trans-enoyl-CoA isomerase: EHHADH; enoyl-CoA hydratase / long-chain 3-hydroxyacyl-CoA dehydrogenase: HADHA.
(11) (S)-3-Hydroxydodecanoyl-CoA <=> 3-Oxododecanoyl-CoA. (S)-3-Hydroxydodecanoyl-CoA + NAD+ <=> 3-Oxododecanoyl-CoA + NADH + H+ (R04741, EC 1.1.1.211, 1.1.1.35). Catalysed by 3-hydroxyacyl-CoA dehydrogenase: HADH; enoyl-CoA hydratase / 3-hydroxyacyl-CoA dehydrogenase / 3,2-trans-enoyl-CoA isomerase: EHHADH; enoyl-CoA hydratase / long-chain 3-hydroxyacyl-CoA dehydrogenase: HADHA.
(12) 3-Oxododecanoyl-CoA <=> Decanoyl-CoA + Acetyl-CoA. Decanoyl-CoA + Acetyl-CoA <=> CoA + 3-Oxododecanoyl-CoA (R04742, EC 2.3.1.16). Catalysed by acetyl-CoA acyltransferase 2: ACAA2; acetyl-CoA acyltransferase: HADHB; acetyl-CoA acyltransferase 1: ACAA1.
(13) Decanoyl-CoA => trans-Dec-2-enoyl-CoA. Decanoyl-CoA + FAD <=> trans-Dec-2-enoyl-CoA + FADH2 (R04754, EC 1.3.3.6, 1.3.8.7, 1.3.8.8). Catalysed by acyl-CoA oxidase: ACOX3, ACOX1; acyl-CoA dehydrogenase: ACADM; long-chain-acyl-CoA dehydrogenase: ACADL.
(14) trans-Dec-2-enoyl-CoA <=> (S)-Hydroxydecanoyl-CoA. (S)-Hydroxydecanoyl-CoA <=> trans-Dec-2-enoyl-CoA + H2O (R04744, EC 4.2.1.17). Catalysed by enoyl-CoA hydratase: ECHS1; enoyl-CoA hydratase / 3-hydroxyacyl-CoA dehydrogenase / 3,2-trans-enoyl-CoA isomerase: EHHADH; enoyl-CoA hydratase / long-chain 3-hydroxyacyl-CoA dehydrogenase: HADHA.
(15) (S)-Hydroxydecanoyl-CoA <=> 3-Oxodecanoyl-CoA. (S)-Hydroxydecanoyl-CoA + NAD+ <=> 3-Oxodecanoyl-CoA + NADH + H+ (R04743, EC 1.1.1.211, 1.1.1.35). Catalysed by 3-hydroxyacyl-CoA dehydrogenase: HADH; enoyl-CoA hydratase / 3-hydroxyacyl-CoA dehydrogenase / 3,2-trans-enoyl-CoA isomerase: EHHADH; enoyl-CoA hydratase / long-chain 3-hydroxyacyl-CoA dehydrogenase: HADHA.
(16) 3-Oxodecanoyl-CoA <=> Octanoyl-CoA + Acetyl-CoA. Octanoyl-CoA + Acetyl-CoA <=> CoA + 3-Oxodecanoyl-CoA (R03778, EC 2.3.1.16). Catalysed by acetyl-CoA acyltransferase 2: ACAA2; acetyl-CoA acyltransferase: HADHB; acetyl-CoA acyltransferase 1: ACAA1.
(17) Octanoyl-CoA => trans-Oct-2-enoyl-CoA. Octanoyl-CoA + FAD <=> trans-Oct-2-enoyl-CoA + FADH2 (R03777, EC 1.3.3.6, 1.3.8.7, 1.3.8.8). Catalysed by acyl-CoA oxidase: ACOX3, ACOX1; acyl-CoA dehydrogenase: ACADM; long-chain-acyl-CoA dehydrogenase: ACADL.
(18) trans-Oct-2-enoyl-CoA <=> (S)-3-Hydroxyoctanoyl-CoA. (S)-3-Hydroxyoctanoyl-CoA <=> trans-Oct-2-enoyl-CoA + H2O (R04746, EC 4.2.1.17). Catalysed by enoyl-CoA hydratase: ECHS1; enoyl-CoA hydratase / 3-hydroxyacyl-CoA dehydrogenase / 3,2-trans-enoyl-CoA isomerase: EHHADH; enoyl-CoA hydratase / long-chain 3-hydroxyacyl-CoA dehydrogenase: HADHA.
(19) (S)-3-Hydroxyoctanoyl-CoA <=> 3-Oxooctanoyl-CoA. (S)-3-Hydroxyoctanoyl-CoA + NAD+ <=> 3-Oxooctanoyl-CoA + NADH + H+ (R04745, EC 1.1.1.211, 1.1.1.35). Catalysed by 3-hydroxyacyl-CoA dehydrogenase: HADH; enoyl-CoA hydratase / 3-hydroxyacyl-CoA dehydrogenase / 3,2-trans-enoyl-CoA isomerase: EHHADH; enoyl-CoA hydratase / long-chain 3-hydroxyacyl-CoA dehydrogenase: HADHA.
(20) 3-Oxooctanoyl-CoA <=> Hexanoyl-CoA + Acetyl-CoA. Hexanoyl-CoA + Acetyl-CoA <=> CoA + 3-Oxooctanoyl-CoA (R04747, EC 2.3.1.16). Catalysed by acetyl-CoA acyltransferase 2: ACAA2; acetyl-CoA acyltransferase: HADHB; acetyl-CoA acyltransferase 1: ACAA1.
(21) Hexanoyl-CoA => trans-Hex-2-enoyl-CoA. Hexanoyl-CoA + FAD <=> trans-Hex-2-enoyl-CoA + FADH2 (R04751, EC 1.3.3.6, 1.3.8.1, 1.3.8.5, 1.3.8.7, 1.3.8.8). Catalysed by acyl-CoA oxidase: ACOX3, ACOX1; butyryl-CoA dehydrogenase: ACADS (113447075); acyl-CoA dehydrogenase: ACADM; long-chain-acyl-CoA dehydrogenase: ACADL; short-chain 2-methylacyl-CoA dehydrogenase: ACADSB (113439170).
(22) trans-Hex-2-enoyl-CoA <=> (S)-Hydroxyhexanoyl-CoA. (S)-Hydroxyhexanoyl-CoA <=> trans-Hex-2-enoyl-CoA + H2O (R04749, EC 4.2.1.17). Catalysed by enoyl-CoA hydratase: ECHS1; enoyl-CoA hydratase / 3-hydroxyacyl-CoA dehydrogenase / 3,2-trans-enoyl-CoA isomerase: EHHADH; enoyl-CoA hydratase / long-chain 3-hydroxyacyl-CoA dehydrogenase: HADHA.
(23) (S)-Hydroxyhexanoyl-CoA <=> 3-Oxohexanoyl-CoA. (S)-Hydroxyhexanoyl-CoA + NAD+ <=> 3-Oxohexanoyl-CoA + NADH + H+ (R04748, EC 1.1.1.211, 1.1.1.35). Catalysed by 3-hydroxyacyl-CoA dehydrogenase: HADH; enoyl-CoA hydratase / 3-hydroxyacyl-CoA dehydrogenase / 3,2-trans-enoyl-CoA isomerase: EHHADH; enoyl-CoA hydratase / long-chain 3-hydroxyacyl-CoA dehydrogenase: HADHA.
(24) 3-Oxohexanoyl-CoA <=> Butanoyl-CoA + Acetyl-CoA. Acetyl-CoA + Butanoyl-CoA <=> CoA + 3-Oxohexanoyl-CoA (R01177, EC 2.3.1.16, 2.3.1.9). Catalysed by acetyl-CoA C-acetyltransferase: ACAT2 (113439283), ACAT1 (113449889); acetyl-CoA acyltransferase 2: ACAA2; acetyl-CoA acyltransferase: HADHB; acetyl-CoA acyltransferase 1: ACAA1.
(25) Butanoyl-CoA <=> Crotonoyl-CoA. Butanoyl-CoA + FAD <=> FADH2 + Crotonoyl-CoA (R01175, EC 1.3.3.6, 1.3.8.1, 1.3.8.7). Catalysed by acyl-CoA oxidase: ACOX3, ACOX1; butyryl-CoA dehydrogenase: ACADS; acyl-CoA dehydrogenase: ACADM; short-chain 2-methylacyl-CoA dehydrogenase: ACADSB.
(26) Crotonoyl-CoA <=> (S)-3-Hydroxybutanoyl-CoA. (S)-3-Hydroxybutanoyl-CoA <=> Crotonoyl-CoA + H2O (R03026, EC 4.2.1.17). Catalysed by enoyl-CoA hydratase: ECHS1; enoyl-CoA hydratase / 3-hydroxyacyl-CoA dehydrogenase / 3,2-trans-enoyl-CoA isomerase: EHHADH; enoyl-CoA hydratase / long-chain 3-hydroxyacyl-CoA dehydrogenase: HADHA.
(27) (S)-3-Hydroxybutanoyl-CoA <=> Acetoacetyl-CoA. (S)-3-Hydroxybutanoyl-CoA + NAD+ <=> Acetoacetyl-CoA + NADH + H+ (R01975, EC 1.1.1.35). Catalysed by 3-hydroxyacyl-CoA dehydrogenase: HADH; enoyl-CoA hydratase / 3-hydroxyacyl-CoA dehydrogenase / 3,2-trans-enoyl-CoA isomerase: EHHADH.
(28) Acetoacetyl-CoA <=> Acetyl-CoA. 2 Acetyl-CoA <=> CoA + Acetoacetyl-CoA (R00238, EC 2.3.1.16, 2.3.1.9). Catalysed by acetyl-CoA C-acetyltransferase: ACAT2, ACAT1; acetyl-CoA acyltransferase 2: ACAA2; acetyl-CoA acyltransferase: HADHB; acetyl-CoA acyltransferase 1: ACAA1.

Fatty acid elongation in mitochondria (module M00085, complete in this genome):
(1) Acyl-CoA + Acetyl-CoA => 3-Oxoacyl-CoA. Acyl-CoA + Acetyl-CoA <=> CoA + 3-Oxoacyl-CoA (R00391, EC 2.3.1.16). Catalysed by acetyl-CoA acyltransferase 2: ACAA2; acetyl-CoA acyltransferase: HADHB.
(2) 3-Oxoacyl-CoA => (3S)-3-Hydroxyacyl-CoA. (3S)-3-Hydroxyacyl-CoA + NAD+ <=> 3-Oxoacyl-CoA + NADH + H+ (R01778, EC 1.1.1.211, 1.1.1.35). Catalysed by 3-hydroxyacyl-CoA dehydrogenase: HADH; enoyl-CoA hydratase / long-chain 3-hydroxyacyl-CoA dehydrogenase: HADHA.
(3) (3S)-3-Hydroxyacyl-CoA => trans-2,3-Dehydroacyl-CoA. (3S)-3-Hydroxyacyl-CoA <=> trans-2,3-Dehydroacyl-CoA + H2O (R02685, EC 4.2.1.17). Catalysed by enoyl-CoA hydratase: ECHS1; enoyl-CoA hydratase / long-chain 3-hydroxyacyl-CoA dehydrogenase: HADHA.
(4) trans-2,3-Dehydroacyl-CoA => Acyl-CoA. Acyl-CoA + NADP+ <=> trans-2,3-Dehydroacyl-CoA + NADPH + H+ (R07162, EC 1.3.1.38). Catalysed by mitochondrial enoyl-[acyl-carrier protein] reductase / trans-2-enoyl-CoA reductase: MECR.
(5) From the substrate of step 1: Butanoyl-CoA + Acetyl-CoA <=> 3-Oxohexanoyl-CoA. Reaction R01177 (ACAT2, ACAT1, ACAA2, HADHB, ACAA1), as in step 24 of module M00087.
(6) 3-Oxohexanoyl-CoA <=> (S)-Hydroxyhexanoyl-CoA. Reaction R04748 (HADH, EHHADH, HADHA), as in step 23 of module M00087.
(7) (S)-Hydroxyhexanoyl-CoA <=> trans-Hex-2-enoyl-CoA. Reaction R04749 (ECHS1, EHHADH, HADHA), as in step 22 of module M00087.
(8) trans-Hex-2-enoyl-CoA => Hexanoyl-CoA. trans-Hex-2-enoyl-CoA + NADPH + H+ <=> Hexanoyl-CoA + NADP+ (R06985, EC 1.3.1.38). Catalysed by mitochondrial enoyl-[acyl-carrier protein] reductase / trans-2-enoyl-CoA reductase: MECR.
(9) Hexanoyl-CoA + Acetyl-CoA <=> 3-Oxooctanoyl-CoA. Reaction R04747 (ACAA2, HADHB, ACAA1), as in step 20 of module M00087.
(10) 3-Oxooctanoyl-CoA <=> (S)-3-Hydroxyoctanoyl-CoA. Reaction R04745 (HADH, EHHADH, HADHA), as in step 19 of module M00087.
(11) (S)-3-Hydroxyoctanoyl-CoA <=> trans-Oct-2-enoyl-CoA. Reaction R04746 (ECHS1, EHHADH, HADHA), as in step 18 of module M00087.
(12) trans-Oct-2-enoyl-CoA => Octanoyl-CoA. Octanoyl-CoA + NADP+ <=> trans-Oct-2-enoyl-CoA + NADPH + H+ (R03776, EC 1.3.1.38). Catalysed by mitochondrial enoyl-[acyl-carrier protein] reductase / trans-2-enoyl-CoA reductase: MECR.
(13) Octanoyl-CoA + Acetyl-CoA <=> 3-Oxodecanoyl-CoA. Reaction R03778 (ACAA2, HADHB, ACAA1), as in step 16 of module M00087.
(14) 3-Oxodecanoyl-CoA <=> (S)-Hydroxydecanoyl-CoA. Reaction R04743 (HADH, EHHADH, HADHA), as in step 15 of module M00087.
(15) (S)-Hydroxydecanoyl-CoA <=> trans-Dec-2-enoyl-CoA. Reaction R04744 (ECHS1, EHHADH, HADHA), as in step 14 of module M00087.
(16) trans-Dec-2-enoyl-CoA => Decanoyl-CoA. Decanoyl-CoA + NADP+ <=> trans-Dec-2-enoyl-CoA + NADPH + H+ (R04753, EC 1.3.1.38). Catalysed by mitochondrial enoyl-[acyl-carrier protein] reductase / trans-2-enoyl-CoA reductase: MECR.
(17) Decanoyl-CoA + Acetyl-CoA <=> 3-Oxododecanoyl-CoA. Reaction R04742 (ACAA2, HADHB, ACAA1), as in step 12 of module M00087.
(18) 3-Oxododecanoyl-CoA <=> (S)-3-Hydroxydodecanoyl-CoA. Reaction R04741 (HADH, EHHADH, HADHA), as in step 11 of module M00087.
(19) (S)-3-Hydroxydodecanoyl-CoA <=> 2-trans-Dodecenoyl-CoA. Reaction R04170 (ECHS1, EHHADH, HADHA), as in step 10 of module M00087.
(20) 2-trans-Dodecenoyl-CoA => Lauroyl-CoA. Lauroyl-CoA + NADP+ <=> 2-trans-Dodecenoyl-CoA + NADPH + H+ (R03856, EC 1.3.1.38). Catalysed by mitochondrial enoyl-[acyl-carrier protein] reductase / trans-2-enoyl-CoA reductase: MECR.
(21) Lauroyl-CoA + Acetyl-CoA <=> 3-Oxotetradecanoyl-CoA. Reaction R03858 (ACAA2, HADHB, ACAA1), as in step 8 of module M00087.
(22) 3-Oxotetradecanoyl-CoA <=> (S)-3-Hydroxytetradecanoyl-CoA. Reaction R04739 (HADH, EHHADH, HADHA), as in step 7 of module M00087.
(23) (S)-3-Hydroxytetradecanoyl-CoA <=> trans-Tetradec-2-enoyl-CoA. Reaction R04740 (ECHS1, EHHADH, HADHA), as in step 6 of module M00087.
(24) trans-Tetradec-2-enoyl-CoA => Tetradecanoyl-CoA. Tetradecanoyl-CoA + NADP+ <=> trans-Tetradec-2-enoyl-CoA + NADPH + H+ (R03989, EC 1.3.1.38). Catalysed by mitochondrial enoyl-[acyl-carrier protein] reductase / trans-2-enoyl-CoA reductase: MECR.
(25) Tetradecanoyl-CoA + Acetyl-CoA <=> 3-Oxopalmitoyl-CoA. Reaction R03991 (ACAA2, HADHB, ACAA1), as in step 4 of module M00087.
(26) 3-Oxopalmitoyl-CoA <=> (S)-3-Hydroxyhexadecanoyl-CoA. Reaction R04737 (HADH, EHHADH, HADHA), as in step 3 of module M00087.
(27) (S)-3-Hydroxyhexadecanoyl-CoA <=> trans-Hexadec-2-enoyl-CoA. Reaction R04738 (ECHS1, EHHADH, HADHA), as in step 2 of module M00087.
(28) trans-Hexadec-2-enoyl-CoA => Palmitoyl-CoA. Palmitoyl-CoA + NADP+ <=> trans-Hexadec-2-enoyl-CoA + NADPH + H+ (R01278, EC 1.3.1.38). Catalysed by mitochondrial enoyl-[acyl-carrier protein] reductase / trans-2-enoyl-CoA reductase: MECR.

beta-Oxidation, peroxisome, VLCFA (module M00861, complete in this genome):
(1) (6Z,9Z,12Z,15Z,18Z,21Z)-Tetracosahexaenoyl-CoA => (2E,6Z,9Z,12Z,15Z,18Z,21Z)-Tetracosaheptaenoyl-CoA. (6Z,9Z,12Z,15Z,18Z,21Z)-Tetracosahexaenoyl-CoA + Oxygen <=> (2E,6Z,9Z,12Z,15Z,18Z,21Z)-Tetracosaheptaenoyl-CoA + Hydrogen peroxide (R07934, EC 1.3.3.6). Catalysed by acyl-CoA oxidase: ACOX3, ACOX1.
(2) (2E,6Z,9Z,12Z,15Z,18Z,21Z)-Tetracosaheptaenoyl-CoA => (3R,6Z,9Z,12Z,15Z,18Z,21Z)-3-Hydroxytetracosahexaenoyl-CoA. (3R,6Z,9Z,12Z,15Z,18Z,21Z)-3-Hydroxytetracosahexaenoyl-CoA <=> (2E,6Z,9Z,12Z,15Z,18Z,21Z)-Tetracosaheptaenoyl-CoA + H2O (R07935, EC 4.2.1.119). Catalysed by (3R)-3-hydroxyacyl-CoA dehydrogenase / 3a,7a,12a-trihydroxy-5b-cholest-24-enoyl-CoA hydratase / enoyl-CoA hydratase 2: HSD17B4 (113449307).
(3) (3R,6Z,9Z,12Z,15Z,18Z,21Z)-3-Hydroxytetracosahexaenoyl-CoA => (6Z,9Z,12Z,15Z,18Z,21Z)-3-Oxotetracosahexaenoyl-CoA. (3R,6Z,9Z,12Z,15Z,18Z,21Z)-3-Hydroxytetracosahexaenoyl-CoA + NAD+ <=> (6Z,9Z,12Z,15Z,18Z,21Z)-3-Oxotetracosahexaenoyl-CoA + NADH + H+ (R07936, EC 1.1.1.-). Catalysed by (3R)-3-hydroxyacyl-CoA dehydrogenase / 3a,7a,12a-trihydroxy-5b-cholest-24-enoyl-CoA hydratase / enoyl-CoA hydratase 2: HSD17B4.
(4) (6Z,9Z,12Z,15Z,18Z,21Z)-3-Oxotetracosahexaenoyl-CoA => (4Z,7Z,10Z,13Z,16Z,19Z)-Docosahexaenoyl-CoA. (4Z,7Z,10Z,13Z,16Z,19Z)-Docosahexaenoyl-CoA + Acetyl-CoA <=> CoA + (6Z,9Z,12Z,15Z,18Z,21Z)-3-Oxotetracosahexaenoyl-CoA (R07937, EC 2.3.1.16, 2.3.1.176). Catalysed by acetyl-CoA acyltransferase 1: ACAA1; sterol carrier protein 2: SCP2 (113440609).
(5) New starting compound: (6Z,9Z,12Z,15Z,18Z)-Tetracosapentaenoyl-CoA => (2E,6Z,9Z,12Z,15Z,18Z)-Tetracosahexaenoyl-CoA. (6Z,9Z,12Z,15Z,18Z)-Tetracosapentaenoyl-CoA + Oxygen <=> (2E,6Z,9Z,12Z,15Z,18Z)-Tetracosahexaenoyl-CoA + Hydrogen peroxide (R07950, EC 1.3.3.6). Catalysed by acyl-CoA oxidase: ACOX3, ACOX1.
(6) (2E,6Z,9Z,12Z,15Z,18Z)-Tetracosahexaenoyl-CoA => (3R,6Z,9Z,12Z,15Z,18Z)-3-Hydroxytetracosapentaenoyl-CoA. (3R,6Z,9Z,12Z,15Z,18Z)-3-Hydroxytetracosapentaenoyl-CoA <=> (2E,6Z,9Z,12Z,15Z,18Z)-Tetracosahexaenoyl-CoA + H2O (R07951, EC 4.2.1.119). Catalysed by (3R)-3-hydroxyacyl-CoA dehydrogenase / 3a,7a,12a-trihydroxy-5b-cholest-24-enoyl-CoA hydratase / enoyl-CoA hydratase 2: HSD17B4.
(7) (3R,6Z,9Z,12Z,15Z,18Z)-3-Hydroxytetracosapentaenoyl-CoA => (6Z,9Z,12Z,15Z,18Z)-3-Oxotetracosapentaenoyl-CoA. (3R,6Z,9Z,12Z,15Z,18Z)-3-Hydroxytetracosapentaenoyl-CoA + NAD+ <=> (6Z,9Z,12Z,15Z,18Z)-3-Oxotetracosapentaenoyl-CoA + NADH + H+ (R07952, EC 1.1.1.-). Catalysed by (3R)-3-hydroxyacyl-CoA dehydrogenase / 3a,7a,12a-trihydroxy-5b-cholest-24-enoyl-CoA hydratase / enoyl-CoA hydratase 2: HSD17B4.
(8) (6Z,9Z,12Z,15Z,18Z)-3-Oxotetracosapentaenoyl-CoA => (4Z,7Z,10Z,13Z,16Z)-Docosapentaenoyl-CoA. (4Z,7Z,10Z,13Z,16Z)-Docosapentaenoyl-CoA + Acetyl-CoA <=> CoA + (6Z,9Z,12Z,15Z,18Z)-3-Oxotetracosapentaenoyl-CoA (R07953, EC 2.3.1.16, 2.3.1.176). Catalysed by acetyl-CoA acyltransferase 1: ACAA1; sterol carrier protein 2: SCP2.

Fatty acid biosynthesis, initiation (module M00082, complete in this genome):
(1) Acetyl-CoA => Malonyl-CoA. ATP + Acetyl-CoA + HCO3- <=> ADP + Orthophosphate + Malonyl-CoA (R00742, EC 6.4.1.2). Catalysed by acetyl-CoA carboxylase / biotin carboxylase 1: ACACA (113442592).
(2) Malonyl-CoA => Malonyl-[acyl-carrier protein]. Malonyl-CoA + Acyl-carrier protein <=> CoA + Malonyl-[acyl-carrier protein] (R01626, EC 2.3.1.39, 2.3.1.85). Catalysed by [acyl-carrier-protein] S-malonyltransferase: MCAT (113437630); fatty acid synthase, animal type: FASN.
(3) From the substrate of step 1: Acetyl-CoA => Acetyl-[acyl-carrier protein]. Acetyl-CoA + Acyl-carrier protein <=> CoA + Acetyl-[acyl-carrier protein] (R01624, EC 2.3.1.85). Catalysed by fatty acid synthase, animal type: FASN.
(4) Acetyl-[acyl-carrier protein] + Malonyl-[acyl-carrier protein] => Acetoacetyl-[acp]. Reaction R04355 (FASN, OXSM), as in step 1 of module M00083.

Further reactions:
* Hexadecanoic acid => Palmitoyl-CoA. ATP + Hexadecanoic acid + CoA <=> AMP + Palmitoyl-CoA + Diphosphate (R01280, EC 6.2.1.3). Catalysed by long-chain-fatty-acid---CoA ligase: ACSL6 (113433505), ACSL1 (113434638), ACSL3 (113436847), ACSL4 (113437885), ACSL5 (113439107); long-chain-fatty-acid---CoA ligase: ACSBG1 (113442158), ACSBG2 (113451108).
* Hexadecanoyl-[acp] => Hexadecanoic acid. Hexadecanoyl-[acp] + H2O <=> Acyl-carrier protein + Hexadecanoic acid (R01706, EC 2.3.1.85). Catalysed by fatty acid synthase, animal type: FASN.
* Hexadecanoyl-[acp] => 3-Oxostearoyl-[acp]. Hexadecanoyl-[acp] + Malonyl-[acyl-carrier protein] <=> 3-Oxostearoyl-[acp] + Acyl-carrier protein + CO2 (R07762, EC 2.3.1.179, 2.3.1.199). Catalysed by 3-oxoacyl-[acyl-carrier-protein] synthase II: OXSM; elongation of very long chain fatty acids protein 6: ELOVL6 (113434781).
* Palmitoyl-CoA => Hexadecanoic acid. Palmitoyl-CoA + H2O <=> CoA + Hexadecanoic acid (R01274, EC 3.1.2.22). Catalysed by palmitoyl-protein thioesterase: PPT1 (113437572), PPT2 (113449094).
* Palmitoyl-CoA => 3-Oxostearoyl-CoA. Malonyl-CoA + Palmitoyl-CoA <=> 3-Oxostearoyl-CoA + CoA + CO2 (R07758, EC 2.3.1.199). Catalysed by elongation of very long chain fatty acids protein 6: ELOVL6.
* 3-Oxostearoyl-CoA => 3-Hydroxyoctadecanoyl-CoA. 3-Oxostearoyl-CoA + NADPH + H+ <=> 3-Hydroxyoctadecanoyl-CoA + NADP+ (R07759, EC 1.1.1.330). Catalysed by 17beta-estradiol 17-dehydrogenase / very-long-chain 3-oxoacyl-CoA reductase: HSD17B12 (113440752).
* 3-Hydroxyoctadecanoyl-CoA => (2E)-Octadecenoyl-CoA. 3-Hydroxyoctadecanoyl-CoA <=> (2E)-Octadecenoyl-CoA + H2O (R07760, EC 4.2.1.134). Catalysed by very-long-chain (3R)-3-hydroxyacyl-CoA dehydratase: HACD2 (113441098), HACD3 (113441990), HACD1 (113446435), HACD4 (113447896).
* (2E)-Octadecenoyl-CoA => Stearoyl-CoA. (2E)-Octadecenoyl-CoA + NADPH + H+ <=> Stearoyl-CoA + NADP+ (R07761, EC 1.3.1.93). Catalysed by very-long-chain enoyl-CoA reductase: TECR (113433600), 113436129.
* Links Stearoyl-CoA and Oleoyl-CoA. Stearoyl-CoA + 2 Ferrocytochrome b5 + Oxygen + 2 H+ <=> Oleoyl-CoA + 2 Ferricytochrome b5 + 2 H2O (R02222, EC 1.14.19.1). Catalysed by stearoyl-CoA desaturase (Delta-9 desaturase): SCD (113445369), SCD5 (113448290).
* Linoleoyl-CoA => gamma-Linolenoyl-CoA. Linoleoyl-CoA + 2 Ferrocytochrome b5 + Oxygen + 2 H+ <=> gamma-Linolenoyl-CoA + 2 Ferricytochrome b5 + 2 H2O (R03814, EC 1.14.19.3). Catalysed by acyl-CoA 6-desaturase (Delta-6 desaturase): 113440355.
* (9Z,12Z,15Z)-Octadecatrienoyl-CoA => (6Z,9Z,12Z,15Z)-Octadecatetraenoyl-CoA. (9Z,12Z,15Z)-Octadecatrienoyl-CoA + 2 Ferrocytochrome b5 + Oxygen + 2 H+ <=> (6Z,9Z,12Z,15Z)-Octadecatetraenoyl-CoA + 2 Ferricytochrome b5 + 2 H2O (R07933, EC 1.14.19.3). Catalysed by acyl-CoA 6-desaturase (Delta-6 desaturase): 113440355.
* Oleoyl-CoA => (6Z,9Z)-Octadecadienoyl-CoA. Oleoyl-CoA + 2 Ferrocytochrome b5 + Oxygen + 2 H+ <=> (6Z,9Z)-Octadecadienoyl-CoA + 2 Ferricytochrome b5 + 2 H2O (R12167, EC 1.14.19.3). Catalysed by acyl-CoA 6-desaturase (Delta-6 desaturase): 113440355.
* L-Palmitoylcarnitine => Palmitoyl-CoA. Palmitoyl-CoA + L-Carnitine <=> CoA + L-Palmitoylcarnitine (R01923, EC 2.3.1.21). Catalysed by carnitine O-palmitoyltransferase 1, liver isoform: CPT1A (113440330), CPT1C (113442883); carnitine O-palmitoyltransferase 2: CPT2 (113440611), 113448564; carnitine O-palmitoyltransferase 1, muscle isoform: CPT1B (113450644).
* (9Z,12Z,15Z,18Z,21Z)-Tetracosapentaenoyl-CoA => (6Z,9Z,12Z,15Z,18Z,21Z)-Tetracosahexaenoyl-CoA. (9Z,12Z,15Z,18Z,21Z)-Tetracosapentaenoyl-CoA + 2 Ferrocytochrome b5 + Oxygen + 2 H+ <=> (6Z,9Z,12Z,15Z,18Z,21Z)-Tetracosahexaenoyl-CoA + 2 Ferricytochrome b5 + 2 H2O (R11110, EC 1.14.19.3). Catalysed by acyl-CoA 6-desaturase (Delta-6 desaturase): 113440355.
* (9Z,12Z,15Z,18Z)-Tetracosatetraenoyl-CoA => (6Z,9Z,12Z,15Z,18Z)-Tetracosapentaenoyl-CoA. (9Z,12Z,15Z,18Z)-Tetracosatetraenoyl-CoA + 2 Ferrocytochrome b5 + Oxygen + 2 H+ <=> (6Z,9Z,12Z,15Z,18Z)-Tetracosapentaenoyl-CoA + 2 Ferricytochrome b5 + 2 H2O (R11111, EC 1.14.19.3). Catalysed by acyl-CoA 6-desaturase (Delta-6 desaturase): 113440355.
* Icosenoyl-CoA => (8Z,11Z)-Icosadienoyl-CoA. Icosenoyl-CoA + 2 Ferrocytochrome b5 + Oxygen + 2 H+ <=> (8Z,11Z)-Icosadienoyl-CoA + 2 Ferricytochrome b5 + 2 H2O (R12168, EC 1.14.19.3). Catalysed by acyl-CoA 6-desaturase (Delta-6 desaturase): 113440355.
* (11Z,14Z,17Z)-Icosatrienoyl-CoA => (8Z,11Z,14Z,17Z)-Icosatetraenoyl-CoA. (11Z,14Z,17Z)-Icosatrienoyl-CoA + 2 Ferrocytochrome b5 + Oxygen + 2 H+ <=> (8Z,11Z,14Z,17Z)-Icosatetraenoyl-CoA + 2 Ferricytochrome b5 + 2 H2O (R12170, EC 1.14.19.3). Catalysed by acyl-CoA 6-desaturase (Delta-6 desaturase): 113440355.
* (11Z,14Z)-Icosadienoyl-CoA => 8,11,14-Eicosatrienoyl-CoA. (11Z,14Z)-Icosadienoyl-CoA + 2 Ferrocytochrome b5 + Oxygen + 2 H+ <=> 8,11,14-Eicosatrienoyl-CoA + 2 Ferricytochrome b5 + 2 H2O (R12171, EC 1.14.19.3). Catalysed by acyl-CoA 6-desaturase (Delta-6 desaturase): 113440355.
* Malonate => Malonyl-CoA. ATP + Malonate + CoA <=> AMP + Diphosphate + Malonyl-CoA (R12300, EC 6.2.1.76, 6.2.1.-). Catalysed by malonyl-CoA/methylmalonyl-CoA synthetase: ACSF3 (113448911).

Other genes on the map:
* ELOVL2 (113445725): elongation of very long chain fatty acids protein 2 [K10205; EC 2.3.1.199]
* ELOVL5 (113432923): elongation of very long chain fatty acids protein 5 [K10244; EC 2.3.1.199]
* ELOVL1 (113440550): elongation of very long chain fatty acids protein 1 [K10247; EC 2.3.1.199]
* ELOVL4 (113432879): elongation of very long chain fatty acids protein 4 [K10249; EC 2.3.1.199]
* ELOVL7 (113447026): elongation of very long chain fatty acids protein 7 [K10250; EC 2.3.1.199]

Modules complete in this genome:
* beta-Oxidation, acyl-CoA synthesis (M00086)
* Fatty acid elongation in endoplasmic reticulum (M00415)
* Fatty acid biosynthesis, initiation (M00082)
* Fatty acid biosynthesis, elongation (M00083)
* Fatty acid elongation in mitochondria (M00085)
* beta-Oxidation (M00087)
* beta-Oxidation, peroxisome, VLCFA (M00861)
